Phosphatidylcholine Biosynthesis PC(22:6(4Z,7Z,10Z,13Z,16Z,19Z)/20:4(5Z,8Z,11Z,14Z)) (SMP0014986, PW015857)

Organism: Homo sapiens
Category: Metabolic

Description
Phosphatidylcholines (PC) are a class of phospholipids that incorporate a phosphocholine headgroup into a diacylglycerol backbone. They are the most abundant phospholipid in eukaryotic cell membranes and has both structural and signalling roles. In eukaryotes, there exist two phosphatidylcholine biosynthesis pathways: the Kennedy pathway and the methylation pathway. The Kennedy pathway begins with the direct phosphorylation of free choline into phosphocholine followed by conversion into CDP-choline and subsequently phosphatidylcholine. It is the major synthesis route in animals. The methylation pathway involves the 3 successive methylations of phosphatidylethanolamine to form phosphatidylcholine. The first reaction of the Kennedy pathway involves the cytosol-localized enzyme choline/ethanolamine kinase catalyzing the conversion of choline into phosphocholine. Second, choline-phosphate cytidylyltransferase, localized to the endoplasmic reticulum membrane, catalyzes the conversion of phosphocholine to CDP-choline. Last, choline/ethanolaminephosphotransferase catalyzes phosphatidylcholine biosynthesis from CDP-choline. It requires either magnesium or manganese ions as cofactors. A parallel Kennedy pathway forms phosphatidylethanolamine from ethanolamine - the only difference being a different enzyme, ethanolamine-phosphate cytidylyltransferase, catalyzing the second step. Phosphatidylethanolamine is also synthesized from phosphatidylserine in the mitochondrial membrane by phosphatidylserine decarboxylase. Phosphatidylethanolamine funnels into the methylation pathway in which phosphatidylethanolamine N-methyltransferase (PEMT) then catalyzes three sequential N-methylation steps to convert phosphatidylethanolamine to phosphatidylcholine. PEMT uses S-adenosyl-L-methionine as a methyl donor.

Steps
1. Ethanolamine + Adenosine triphosphate => Adenosine diphosphate + Hydrogen Ion + O-Phosphoethanolamine; catalysed by Choline kinase alpha (CHKA); EC 2.7.1.82
2. Cytidine triphosphate + O-Phosphoethanolamine => CDP-Ethanolamine + Pyrophosphate; catalysed by Ethanolamine-phosphate cytidylyltransferase (PCYT2); EC 2.7.7.14
3. DG(22:6(4Z,7Z,10Z,13Z,16Z,19Z)/20:4(5Z,8Z,11Z,14Z)/0:0) + CDP-Ethanolamine => Cytidine monophosphate + PE(22:6(4Z,7Z,10Z,13Z,16Z,19Z)/20:4(5Z,8Z,11Z,14Z)); catalysed by Choline/ethanolaminephosphotransferase 1 (CEPT1)
4. PE(22:6(4Z,7Z,10Z,13Z,16Z,19Z)/20:4(5Z,8Z,11Z,14Z)) + S-Adenosylmethionine => S-Adenosylhomocysteine + PE-NMe(22:6(4Z,7Z,10Z,13Z,16Z,19Z)/20:4(5Z,8Z,11Z,14Z)); catalysed by Phosphatidylethanolamine N-methyltransferase (PEMT)
5. PE-NMe(22:6(4Z,7Z,10Z,13Z,16Z,19Z)/20:4(5Z,8Z,11Z,14Z)) + S-Adenosylmethionine => S-Adenosylhomocysteine + PE-NMe2(22:6(4Z,7Z,10Z,13Z,16Z,19Z)/20:4(5Z,8Z,11Z,14Z)); catalysed by Phosphatidylethanolamine N-methyltransferase (PEMT); EC 2.1.1.71
6. PE-NMe2(22:6(4Z,7Z,10Z,13Z,16Z,19Z)/20:4(5Z,8Z,11Z,14Z)) + S-Adenosylmethionine => S-Adenosylhomocysteine + PC(22:6(4Z,7Z,10Z,13Z,16Z,19Z)/20:4(5Z,8Z,11Z,14Z)); catalysed by Phosphatidylethanolamine N-methyltransferase (PEMT); EC 2.1.1.71
7. Choline + Adenosine triphosphate => Adenosine diphosphate + Phosphorylcholine; catalysed by Choline kinase alpha (CHKA)
8. Cytidine triphosphate + Phosphorylcholine => CDP-Choline + Pyrophosphate; catalysed by Choline-phosphate cytidylyltransferase A (PCYT1A); EC 2.7.7.15
9. DG(22:6(4Z,7Z,10Z,13Z,16Z,19Z)/20:4(5Z,8Z,11Z,14Z)/0:0) + CDP-Choline => Cytidine monophosphate + PC(22:6(4Z,7Z,10Z,13Z,16Z,19Z)/20:4(5Z,8Z,11Z,14Z)) + Hydrogen Ion; catalysed by Choline/ethanolaminephosphotransferase 1 (CEPT1)
10. PS(22:6(4Z,7Z,10Z,13Z,16Z,19Z)/20:4(5Z,8Z,11Z,14Z)) => PE(22:6(4Z,7Z,10Z,13Z,16Z,19Z)/20:4(5Z,8Z,11Z,14Z)) + Carbon dioxide; catalysed by Phosphatidylserine decarboxylase proenzyme (PISD)

Proteins
Phosphatidylethanolamine N-methyltransferase (PEMT, Q9UBM1); Phosphatidylserine decarboxylase proenzyme (PISD, Q9UG56); Ethanolamine-phosphate cytidylyltransferase (PCYT2, Q99447); Choline/ethanolaminephosphotransferase 1 (CEPT1, Q9Y6K0); Choline kinase alpha (CHKA, P35790); Choline-phosphate cytidylyltransferase A (PCYT1A, P49585)

Metabolites
Adenosine diphosphate; Adenosine triphosphate; CDP-Choline; CDP-Ethanolamine; Carbon dioxide; Choline; Cytidine monophosphate; Cytidine triphosphate; DG(22:6(4Z,7Z,10Z,13Z,16Z,19Z)/20:4(5Z,8Z,11Z,14Z)/0:0); Ethanolamine; Hydrogen Ion; O-Phosphoethanolamine; PC(22:6(4Z,7Z,10Z,13Z,16Z,19Z)/20:4(5Z,8Z,11Z,14Z)); PE(22:6(4Z,7Z,10Z,13Z,16Z,19Z)/20:4(5Z,8Z,11Z,14Z)); PE-NMe(22:6(4Z,7Z,10Z,13Z,16Z,19Z)/20:4(5Z,8Z,11Z,14Z)); PE-NMe2(22:6(4Z,7Z,10Z,13Z,16Z,19Z)/20:4(5Z,8Z,11Z,14Z)); PS(22:6(4Z,7Z,10Z,13Z,16Z,19Z)/20:4(5Z,8Z,11Z,14Z)); Phosphorylcholine; Pyrophosphate; S-Adenosylhomocysteine; S-Adenosylmethionine

References
PMID 19915674, PMID 22791820, PMID 10893425, PMID 24387990, PMID 24387991, PMID 7918629, PMID 9083101, PMID 14702039